AGORA2 Streptococcus agalactiae FSL S3 023: Aminosugar metabolism
Organism: Streptococcus agalactiae FSL S3 023
18 reactions and 23 genes.

1. Hexosaminidase (AHEXASE3), EC 3.2.1.52
   N,N-diacetylchitobiose + H2O <-> 2 N-acetyl-D-glucosamine  (cytosol)
   Genes: SAG0036_RS112870

2. N-Acetylglucosamine Kinase (ACGAMK), EC 2.7.1.59
   N-acetyl-D-glucosamine + ATP -> N-acetyl-D-glucosamine 6-phosphate(2-) + ADP + H+  (cytosol)

3. N-Acetylglucosamine-6-Phosphate Deacetylase (AGDC), EC 3.5.1.25
   N-acetyl-D-glucosamine 6-phosphate(2-) + H2O -> Acetate + D-Glucosamine 6-phosphate  (cytosol)
   Genes: nagA [WP_000170470.1] or SAG0036_RS116835

4. Glucosamine-6-Phosphate Deaminase (G6PDA), EC 3.5.99.6
   D-Glucosamine 6-phosphate + H2O -> D-Fructose 6-phosphate + Ammonium  (cytosol)
   Genes: WP_001263956.1 or SAG0036_RS113330

5. Glutamine-Fructose-6-Phosphate Transaminase (GF6PTA), EC 2.6.1.16
   D-Fructose 6-phosphate + L-glutamine -> D-Glucosamine 6-phosphate + L-glutamate  (cytosol)
   Genes: 1154794.3.1365.peg

6. N-acetylmannosamine 6-phosphate epimerase (AMANAPEr), EC 5.1.3.9
   N-acetyl-D-mannosamine 6-phosphate(2-) <-> N-acetyl-D-glucosamine 6-phosphate(2-)  (cytosol)
   Genes: WP_001120330.1 or SAG0036_RS120210

7. UDPglucosamine 4-epimerase (G4E)
   UDP-glucosamine <-> UDP-galactosamine  (cytosol)
   Genes: SAG0036_RS119055

8. UDP-N-Acetylglucosamine Diphosphorylase (UAGDP), EC 2.7.7.23
   N-Acetyl-D-glucosamine 1-phosphate + H+ + UTP -> Diphosphate + UDP-N-acetyl-alpha-D-glucosamine(2-)  (cytosol)
   Genes: 1154794.3.894_5_4.peg

9. UDP-N-acetylglucosamine 2-epimerase (UAG2E), EC 5.1.3.14
   UDP-N-acetyl-alpha-D-glucosamine(2-) <-> UDP-N-acetyl-D-mannosamine  (cytosol)
   Genes: SAG0036_RS111085 or WP_017644210.1

10. beta-1,4-N-acetylmannosaminyltransferase (UACMAMAT), EC 2.4.1.187
   UDP-N-acetyl-D-mannosamine + Undecaprenyl diphospho N-acetyl-glucosamine <-> N-Acetyl-beta-D-mannosaminyl-1,4-N-acetyl-D- glucosaminyldiphosphoundecaprenol + H+ + UDP  (cytosol)

11. UDP-N-acetyl-D-glucosamine 2-epimerase (Hydrolysis) (UAG2EMA), EC 3.2.1.183, 5.1.3.14, 5.1.3.7
   H2O + UDP-N-acetyl-alpha-D-glucosamine(2-) <-> N-acetyl-D-mannosamine + H+ + UDP  (cytosol)
   Genes: WP_017644210.1 or SAG0036_RS111085

12. N-acetylneuraminate synthase (ACNAMS), EC 2.5.1.56, 4.1.3.19
   N-acetyl-D-mannosamine + H2O + Phosphoenolpyruvate -> N-acetylneuraminate + phosphate  (cytosol)
   Genes: (SAG0036_RS111080 or WP_000262516.1) or WP_000578149.1

13. N-Acetylneuraminate lyase (ACNML), EC 4.1.3.3
   N-acetylneuraminate -> N-acetyl-D-mannosamine + Pyruvate  (cytosol)
   Genes: (SAG0036_RS120240 or WP_000654092.1) or (SAG0036_RS120240 or WP_000654092.1)

14. N-Acetyl-D-Mannosamine Kinase (AMANK), EC 2.7.1.60
   N-acetyl-D-mannosamine + ATP -> N-acetyl-D-mannosamine 6-phosphate(2-) + ADP + H+  (cytosol)
   Genes: SAG0036_RS120245

15. N-Acetylneuraminate 9-Phosphate Pyruvate-Lyase (Pyruvate-Phosphorylating) (ACNAM9PL), EC 2.5.1.57
   N-acetyl-D-mannosamine 6-phosphate(2-) + H2O + Phosphoenolpyruvate -> N-Acetylneuraminate 9-phosphate + phosphate  (cytosol)
   Genes: WP_000578149.1

16. CMP Sialic Acid Synthase (CMPSAS), EC 2.7.7.43
   N-acetylneuraminate + CTP -> CMP-N-acetyl-beta-neuraminate(2-) + Diphosphate  (cytosol)
   Genes: SAG0036_RS111095

17. UDP-N-Acetylglucosamine 4-Epimerase (UAG4E), EC 5.1.3.7
   UDP-N-acetyl-alpha-D-glucosamine(2-) <-> UDP-N-acetyl-D-galactosamine(2-)  (cytosol)
   Genes: SAG0036_RS119055

18. UDP-N-acetylglucosamine 1-carboxyvinyltransferase (EC 2.5.1.7) (UAGCVT_r)
   Phosphoenolpyruvate + UDP-N-acetyl-alpha-D-glucosamine(2-) <-> phosphate + UDP-N-acetyl-3-O-(1-carboxyvinyl)-D-glucosamine  (cytosol)
   Genes: murA [WP_000357877.1] or WP_001226242.1 or SAG0036_RS113650 or SAG0036_RS113535